Linoleate metabolism in Homo sapiens
Subsystem of MDMAMB_231 (SysBioChalmers/EnzymeConstrained_humanModels), a genome-scale metabolic model of Homo sapiens. It holds 10 reactions and 14 genes.

- linoleate + O2 => 13(S)-HPODE in the cytosol. Linoleate 13S-Lipoxygenase (EC 1.13.11.12, 1.13.11.33), encoded by ALOX15.
- 13(S)-HPODE + H+ + NADPH => 13(S)-HODE + H2O + NADP+ in the cytosol. HMR_2441 (EC 1.11.1.9), encoded by GPX7 or PRDX6 or GPX8 or GPX4 or GPX2 or GPX3 or GPX1.
- H+ + linoleate + NADPH + O2 => 9(10)-EpOME + H2O + NADP+ in the cytosol. HMR_2455 (EC 1.14.14.1), encoded by CYP2E1 or CYP1B1 or CYP1A1 or CYP2U1 or CYP2S1.
- 9(10)-EpOME + H2O <=> 9,10-hydroxyoctadec-12(Z)-enoate in the cytosol. HMR_2459 (EC 3.3.2.9, 3.3.2.10), encoded by EPHX1. PMID 10933884.
- H+ + linoleate + NADPH + O2 => 9(10)-EpOME + H2O + NADP+ in the endoplasmic reticulum. HMR_2456 (EC 1.14.14.1), encoded by CYP2E1 or CYP1B1 or CYP1A1 or CYP2U1 or CYP2S1.
- 9(10)-EpOME + H2O <=> 9,10-hydroxyoctadec-12(Z)-enoate in the endoplasmic reticulum. HMR_2460 (EC 3.3.2.9, 3.3.2.10), encoded by EPHX1. PMID 10933884.
- H+ + linoleate + NADPH + O2 => 12(13)-EpOME + H2O + NADP+ in the cytosol. Unspecific Monooxygenase (EC 1.14.14.1), encoded by CYP2E1 or CYP1B1 or CYP1A1 or CYP2U1 or CYP2S1.
- 12(13)-EpOME + H2O <=> 12,13-hydroxyoctadec-9(z)-enoate in the cytosol. HMR_2465 (EC 3.3.2.9, 3.3.2.10), encoded by EPHX1. PMID 10933884.
- H+ + linoleate + NADPH + O2 => 12(13)-EpOME + H2O + NADP+ in the endoplasmic reticulum. HMR_2458 (EC 1.14.14.1), encoded by CYP2E1 or CYP1B1 or CYP1A1 or CYP2U1 or CYP2S1.
- 12(13)-EpOME + H2O <=> 12,13-hydroxyoctadec-9(z)-enoate in the endoplasmic reticulum. HMR_2466 (EC 3.3.2.9, 3.3.2.10), encoded by EPHX1. PMID 10933884.

Genes: ALOX15, GPX7, PRDX6, GPX8, GPX4, GPX2, GPX3, GPX1, CYP2E1, CYP1B1, CYP1A1, CYP2U1, CYP2S1, EPHX1